Organism: Homo sapiens
Category: Metabolic

Summary:
A triglyceride (TG, triacylglycerol, TAG, or triacylglyceride) is an ester derived from glycerol and three fatty acids. Triglycerides are the main constituents of body fat in humans and other animals, as well as vegetable fat. They are also present in the blood to enable the bidirectional transference of adipose fat and blood glucose from the liver, and are a major component of human skin oils. (Wikipedia) De novo biosynthesis of triglycerides is also known as the phosphatidic acid pathway, and it is mainly associated with the liver and adipose tissue. All membrane-localized enzymes are coloured dark green in the image. First, dihydroxyacetone phosphate (or glycerone phosphate) from glycolysis is used by the cytosolic enzyme glycerol-3-phosphate dehydrogenase [NAD(+)] to synthesize sn-glycerol 3-phosphate. Second, the mitochondrial outer membrane enzyme glycerol-3-phosphate acyltransferase esterifies an acyl-group to the sn-1 position of sn-glycerol 3-phosphate to form 1-acyl-sn-glycerol 3-phosphate (lysophosphatidic acid or LPA). The next three steps are localized to the endoplasmic reticulum membrane. The enzyme 1-acyl-sn-glycerol-3-phosphate acyltransferase converts LPA into phosphatidic acid (1,2-diacyl-sn-glycerol 3-phosphate) by esterifying an acyl-group to the sn-2 position of the glycerol backbone. Next, magnesium-dependent phosphatidate phosphatase catalyzes the conversion of phosphatidic acid into diacylglycerol. Last, the enzyme diacylglycerol O-acyltransferase synthesizes triacylglycerol from diacylglycerol and a fatty acyl-CoA.

Reactions and transport:
1. NADH + Dihydroxyacetone phosphate + Hydrogen Ion => NAD + Glycerol 3-phosphate; catalyst: Glycerol-3-phosphate dehydrogenase [NAD(+)], cytoplasmic (GPD1)
2. Tetradecanoyl-CoA + Glycerol 3-phosphate => Coenzyme A + LPA(14:0/0:0); catalyst: Glycerol-3-phosphate acyltransferase 1, mitochondrial (GPAM)
3. LPA(14:0/0:0) + Myristoleoyl-CoA => Coenzyme A + PA(14:0/14:1(9Z)); catalyst: 1-acyl-sn-glycerol-3-phosphate acyltransferase alpha (AGPAT1)
4. PA(14:0/14:1(9Z)) + Water => DG(14:0/14:1(9Z)/0:0) + Phosphate; catalyst: Phosphatidate phosphatase LPIN1 (LPIN1)
5. Docosahexaenoyl-CoA + DG(14:0/14:1(9Z)/0:0) => Coenzyme A + TG(14:0/14:1(9Z)/22:6(4Z,7Z,10Z,13Z,16Z,19Z)); catalyst: Diacylglycerol O-acyltransferase 1 (DGAT1)

Linked pathways:
Glycolysis via Dihydroxyacetone phosphate

Proteins:
Glycerol-3-phosphate acyltransferase 1, mitochondrial (GPAM, Q9HCL2); Glycerol-3-phosphate dehydrogenase [NAD(+)], cytoplasmic (GPD1, P21695); 1-acyl-sn-glycerol-3-phosphate acyltransferase alpha (AGPAT1, Q99943); Diacylglycerol O-acyltransferase 1 (DGAT1, O75907); Phosphatidate phosphatase LPIN1 (LPIN1, Q14693)

Metabolites:
Coenzyme A; DG(14:0/14:1(9Z)/0:0); Dihydroxyacetone phosphate; Docosahexaenoyl-CoA; Glycerol 3-phosphate; Hydrogen Ion; LPA(14:0/0:0); Myristoleoyl-CoA; NAD; NADH; PA(14:0/14:1(9Z)); Phosphate; TG(14:0/14:1(9Z)/22:6(4Z,7Z,10Z,13Z,16Z,19Z)); Tetradecanoyl-CoA; Water

References:
PMID 18238778, PMID 21873652, PMID 16214399, PMID 8944226, PMID 24549054, PMID 7772607, PMID 14702039, PMID 17974005

Pathway: De Novo Triacylglycerol Biosynthesis TG(14:0/14:1(9Z)/22:6(4Z,7Z,10Z,13Z,16Z,19Z)) (SMP0016409, PW017284)